bacIII-FNE-F8 (celawson87/reverseEcology): Cysteine and methionine metabolism
Organism: an organism or community that the file does not name
12 reactions and 14 genes.
The model file names no subsystems; reactions are grouped by the subsystem or pathway that their identifiers have in BiGG, VMH, KEGG or MetaCyc, so a group may be only a fragment of its pathway.

reaction | equation | compartment | EC | gene rule | PMID
rxn00423_c: serine O-acetyltransferase | Acetyl-CoA + L-Serine -> CoA + O-Acetyl-L-serine | cytosol | 2.3.1.30 | bacIII-FNE-F8_CDS_213 | -
rxn00649_c: O3-Acetyl-L-serine acetate-lyase (adding hydrogen sulfide) | H2S + O-Acetyl-L-serine -> Acetate + H+ + L-Cysteine | cytosol | 2.5.1.47, 2.5.1.65 | bacIII-FNE-F8_CDS_5381 | -
rxn00566_c: L-Cysteine L-homocysteine-lyase (deaminating) | H2O + L-Cysteine -> NH3 + Pyruvate + H2S | cytosol | 4.1.99.1, 4.4.1.1, 4.4.1.28 | bacIII-FNE-F8_CDS_8616 or bacIII-FNE-F8_CDS_6974 | -
rxn00952_c: O-Acetyl-L-homoserine acetate-lyase (adding methanethiol) | H2S + O-Acetyl-L-homoserine -> Acetate + H+ + Homocysteine | cytosol | 2.5.1.49, 4.2.99.10 | bacIII-FNE-F8_CDS_8468 or bacIII-FNE-F8_CDS_7245 | -
rxn03052_c: 5-Methyltetrahydropteroyltri-L-glutamate:L-homocysteine | Homocysteine + 5-Methyltetrahydropteroyltri-L-glutamate <-> L-Methionine + Tetrahydropteroyltri-L-glutamate | cytosol | 2.1.1.14 | bacIII-FNE-F8_CDS_9420 | -
rxn00693_c: 5-Methyltetrahydrofolate:L-homocysteine S-methyltransferase | Homocysteine + 5-Methyltetrahydrofolate <-> L-Methionine + Tetrahydrofolate | cytosol | 2.1.1.13 | bacIII-FNE-F8_CDS_9788 or bacIII-FNE-F8_CDS_9787 | -
rxn00126_c: ATP:L-methione S-adenosyltransferase | H2O + ATP + L-Methionine -> Phosphate + PPi + S-Adenosyl-L-methionine | cytosol | 2.5.1.6 | bacIII-FNE-F8_CDS_8593 | -
rxn06077_c: L-methionine:oxidized-thioredoxin S-oxidoreductase | H2O + L-Methionine + trdox <-> L-Methionine S-oxide + trdrd | cytosol | 1.8.4.13, 1.8.4.14 | bacIII-FNE-F8_CDS_7523 | -
rxn06078_c: O-Acetyl-L-homoserine acetate-lyase (adding methanethiol) | H2S2O3 + O-Acetyl-L-homoserine + trdrd -> Acetate + Sulfite + Homocysteine + trdox | cytosol | - | bacIII-FNE-F8_CDS_8468 or bacIII-FNE-F8_CDS_7245 | -
rxn00141_c: S-Adenosyl-L-homocysteine hydrolase | H2O + S-Adenosyl-homocysteine <-> Homocysteine + Adenosine | cytosol | 3.3.1.1 | bacIII-FNE-F8_CDS_9680 or bacIII-FNE-F8_CDS_8347 | -
rxn05957_c: O-Succinyl-L-homoserine succinate-lyase (adding cysteine) | H2S + O-Succinyl-L-homoserine -> Succinate + H+ + Homocysteine | cytosol | 2.5.1.-, 2.5.1.48 | bacIII-FNE-F8_CDS_8468 or bacIII-FNE-F8_CDS_7245 | -
rxn01303_c: Acetyl-CoA:L-homoserine O-acetyltransferase | Acetyl-CoA + L-Homoserine -> CoA + O-Acetyl-L-homoserine | cytosol | 2.3.1.31 | bacIII-FNE-F8_CDS_7244 | -

Genes: bacIII-FNE-F8_CDS_8468, bacIII-FNE-F8_CDS_7245, bacIII-FNE-F8_CDS_9420, bacIII-FNE-F8_CDS_5381, bacIII-FNE-F8_CDS_9788, bacIII-FNE-F8_CDS_9787, bacIII-FNE-F8_CDS_213, bacIII-FNE-F8_CDS_8616, bacIII-FNE-F8_CDS_6974, bacIII-FNE-F8_CDS_7244, bacIII-FNE-F8_CDS_8593, bacIII-FNE-F8_CDS_9680, bacIII-FNE-F8_CDS_8347, bacIII-FNE-F8_CDS_7523